Amino sugar and nucleotide sugar metabolism in Rubrobacter xylanophilus (strain DSM 9941 / NBRC 16129)
Subsystem of Path2Models BMID000000141687, a genome-scale metabolic model of Rubrobacter xylanophilus (strain DSM 9941 / NBRC 16129). It holds 29 reactions and 44 genes.
The model assigns no subsystems; reactions are grouped by the KEGG pathway of their KEGG reaction, so a group may be only a fragment of its pathway. Arrows are two-way because the pipeline did not curate directions.

1. GDP-mannose 4,6-hydro-lyase (GDP-4-dehydro-6-deoxy-D-mannose-forming), EC 4.2.1.47
   H2O + GDP-4-dehydro-6-deoxy-alpha-D-mannose(2-) <=> GDP-alpha-D-mannose  (intracellular)
   Genes: Rxyl_0567 or MetaCyc_GH8O_572_MONOMER
   KEGG R00888

2. GTP:alpha-D-mannose-1-phosphate guanylyltransferase, EC 2.7.7.13
   H(+) + GTP + alpha-D-mannose 1-phosphate(2-) <=> diphosphate(3-) + GDP-alpha-D-mannose  (intracellular)
   Genes: Rxyl_1436 or Rxyl_1624 or Rxyl_2808
   KEGG R00885

3. GDP:D-mannose-1-phosphate guanylyltransferase, EC 2.7.7.22
   H(+) + GDP-alpha-D-mannose + phosphate <=> H(+) + GDP(2-) + alpha-D-mannose 1-phosphate(2-)  (intracellular)
   Genes: Rxyl_1436 or Rxyl_1624 or Rxyl_2808
   KEGG R00883

4. D-mannose 6-phosphate 1,6-phosphomutase, EC 5.4.2.8
   alpha-D-mannose 1-phosphate(2-) <=> D-mannopyranose 6-phosphate(2-)  (intracellular)
   Genes: Rxyl_1134 or Rxyl_1436 or MetaCyc_GH8O_1152_MONOMER
   KEGG R01818

5. D-mannose-6-phosphate aldose-ketose-isomerase, EC 5.3.1.8
   beta-D-fructofuranose 6-phosphate(2-) <=> D-mannopyranose 6-phosphate(2-)  (intracellular)
   Genes: Rxyl_2595 or MetaCyc_GH8O_185_MONOMER
   KEGG R00772, R01819

6. UTP:N-acetyl-alpha-D-glucosamine-1-phosphate uridylyltransferase, EC 2.7.7.23
   H(+) + diphosphate(3-) + UDP-N-acetyl-alpha-D-glucosamine(2-) <=> H(+) + UTP (3-) + N-acetyl-alpha-D-glucosamine 1-phosphate(2-)  (intracellular)
   Genes: Rxyl_0894 or MetaCyc_GH8O_904_MONOMER
   KEGG R00416

7. Acetyl-CoA:D-glucosamine-1-phosphate N-acetyltransferase, EC 2.3.1.157
   H(+) + CoA + N-acetyl-alpha-D-glucosamine 1-phosphate(2-) <=> acetyl-CoA(4-) + alpha-D-glucosamine 1-phosphate(1-)  (intracellular)
   Genes: Rxyl_0894 or MetaCyc_GH8O_904_MONOMER
   KEGG R05332

8. acetyl-CoA:D-glucosamine-6-phosphate N-acetyltransferase, EC 2.3.1.4
   H(+) + CoA + N-acetyl-D-glucosamine 6-phosphate <=> acetyl-CoA(4-) + 2-ammonio-2-deoxy-D-glucopyranose 6-phosphate(1-)  (intracellular)
   Genes: Rxyl_0658
   KEGG R02058

9. L-glutamine:D-fructose-6-phosphate isomerase (deaminating), EC 2.6.1.16
   L-glutamine zwitterion + beta-D-fructofuranose 6-phosphate(2-) <=> 2-ammonio-2-deoxy-D-glucopyranose 6-phosphate(1-) + L-glutamate  (intracellular)
   Genes: Rxyl_0137 or Rxyl_0799 or Rxyl_1341 or Rxyl_1731 or MetaCyc_GH8O_140_MONOMER or MetaCyc_GH8O_807_MONOMER
   KEGG R00768

10. D-glucosamine-6-phosphate aminohydrolase (ketol isomerizing), EC 3.5.99.6
   H2O + 2-ammonio-2-deoxy-D-glucopyranose 6-phosphate(1-) <=> NH4(+) + beta-D-fructofuranose 6-phosphate(2-)  (intracellular)
   Genes: Rxyl_1731 or Rxyl_1341 or Rxyl_0137 or Rxyl_0799 or MetaCyc_GH8O_1765_MONOMER
   KEGG R00765

11. alpha-D-Glucose 6-phosphate ketol-isomerase, EC 5.3.1.9
   beta-D-fructofuranose 6-phosphate(2-) <=> alpha-D-glucose 6-phosphate(2-)  (intracellular)
   Genes: Rxyl_2677 or MetaCyc_GH8O_2736_MONOMER
   KEGG R02740

12. ATP:alpha-D-glucose 6-phosphotransferase, EC 2.7.1.1, 2.7.1.2
   H(+) + alpha-D-glucose 6-phosphate(2-) + ADP <=> ATP + alpha-D-glucose  (intracellular)
   Genes: Rxyl_0889
   KEGG R01786

13. Polyphosphate:D-glucose 6-phosphotransferase, EC 2.7.1.63
   an oligophosphate + alpha-D-glucose <=> an oligophosphate + alpha-D-glucose 6-phosphate(2-)  (intracellular)
   Genes: Rxyl_0889
   KEGG R02189

14. alpha-D-Glucose 1-phosphate 1,6-phosphomutase, EC 5.4.2.10, 5.4.2.2, 5.4.2.5, 5.4.2.6, 5.4.2.8
   alpha-D-glucose 6-phosphate(2-) <=> alpha-D-glucose 1-phosphate(2-)  (intracellular)
   Genes: MetaCyc_GH8O_1152_MONOMER
   KEGG R00959

15. UDP-glucose:alpha-D-galactose-1-phosphate uridylyltransferase, EC 2.7.7.12
   alpha-D-galactose 1-phosphate(2-) + UDP-D-glucose(2-) <=> alpha-D-glucose 1-phosphate(2-) + UDP-alpha-D-galactose  (intracellular)
   KEGG R00955

16. UDP-glucose 4-epimerase, EC 5.1.3.2
   UDP-D-glucose(2-) <=> UDP-alpha-D-galactose  (intracellular)
   Genes: Rxyl_3113 or MetaCyc_GH8O_3175_MONOMER
   KEGG R00291

17. ATP:D-fructose 6-phosphotransferase, EC 2.7.1.1, 2.7.1.4
   H(+) + ADP + beta-D-fructofuranose 6-phosphate(2-) <=> beta-D-fructofuranose + ATP  (intracellular)
   Genes: MetaCyc_GH8O_2651_MONOMER
   KEGG R00760, R00867

18. N-Acetyl-D-glucosamine-6-phosphate amidohydrolase, EC 3.5.1.25
   H2O + N-acetyl-D-glucosamine 6-phosphate <=> acetate + 2-ammonio-2-deoxy-D-glucopyranose 6-phosphate(1-)  (intracellular)
   Genes: Rxyl_0658 or MetaCyc_GH8O_665_MONOMER
   KEGG R02059

19. D-Glucosamine 1-phosphate 1,6-phosphomutase, EC 5.4.2.10, 5.4.2.2
   alpha-D-glucosamine 1-phosphate(1-) <=> 2-ammonio-2-deoxy-D-glucopyranose 6-phosphate(1-)  (intracellular)
   Genes: Rxyl_2119 or MetaCyc_GH8O_2158_MONOMER
   KEGG R02060

20. UDP-N-acetyl-D-glucosamine 2-epimerase, EC 3.2.1.-, 3.2.1.183, 5.1.3.14
   H2O + UDP-N-acetyl-alpha-D-glucosamine(2-) <=> H(+) + UDP + N-acetyl-alpha-D-mannosamine  (intracellular)
   Genes: Rxyl_2626
   KEGG R00414

21. UDP-6-sulfo-6-deoxyglucose sulfohydrolase, EC 3.13.1.1
   H2O + UDP-alpha-D-6-sulfoquinovose <=> UDP-D-glucose(2-) + HSO(3)(-)  (intracellular)
   Genes: Rxyl_1240 or MetaCyc_GH8O_1258_MONOMER
   KEGG R05775

22. UDP-glucose:NAD+ 6-oxidoreductase, EC 1.1.1.22
   H2O + UDP-D-glucose(2-) + 2 NAD(+) <=> 3 H(+) + 2 NADH(2-) + UDP-alpha-D-glucuronate(3-)  (intracellular)
   Genes: Rxyl_3115 or MetaCyc_GH8O_3177_MONOMER
   KEGG R00286

23. UDP-N-acetylmuramate:NADP+ oxidoreductase, EC 1.1.1.158
   H(+) + NADH(2-) + UDP-N-acetyl-3-O-(1-carboxylatovinyl)-alpha-D-glucosamine <=> UDP-N-acetyl-alpha-D-muramate + NAD(+)  (intracellular)
   Genes: Rxyl_2807
   KEGG R03191

24. UDP-N-acetylmuramate:NADP+ oxidoreductase, EC 1.1.1.158
   H(+) + UDP-N-acetyl-3-O-(1-carboxylatovinyl)-alpha-D-glucosamine + NADPH <=> NADP(+) + UDP-N-acetyl-alpha-D-muramate  (intracellular)
   Genes: Rxyl_2807 or MetaCyc_GH8O_2867_MONOMER
   KEGG R03192

25. UDP-N-acetyl-D-glucosamine 2-epimerase, EC 5.1.3.14
   UDP-N-acetyl-alpha-D-glucosamine(2-) <=> UDP-N-acetyl-alpha-D-mannosamine  (intracellular)
   Genes: Rxyl_2626 or MetaCyc_GH8O_2683_MONOMER
   KEGG R00420

26. Phosphoenolpyruvate:UDP-N-acetyl-D-glucosamine 1-carboxyvinyl-transferase, EC 2.5.1.7
   UDP-N-acetyl-alpha-D-glucosamine(2-) + phosphoenolpyruvate <=> UDP-N-acetyl-3-O-(1-carboxylatovinyl)-alpha-D-glucosamine + phosphate  (intracellular)
   Genes: Rxyl_1636 or MetaCyc_GH8O_1670_MONOMER
   KEGG R00660

27. N-acetylmuramate 6-phosphate hydro-lyase (N-acetyl-D-glucosamine 6-phosphate forming), EC 4.2.1.126
   (R)-lactate + N-acetyl-D-glucosamine 6-phosphate <=> N-acetyl-beta-muramate 6-phosphate + H2O  (intracellular)
   Genes: Rxyl_0620 or MetaCyc_GH8O_626_MONOMER
   KEGG R08555

28. chitobiose N-acetylglucosaminohydrolase, EC 3.2.1.52
   N,N'-diacetylchitobiose + H2O <=> 2 N-acetyl-D-glucosamine  (intracellular)
   Genes: Rxyl_0629 or MetaCyc_GH8O_635_MONOMER
   KEGG R00022, R06141

29. Protein-N(pai)-phosphohistidine:sugar N(pai)-phosphotransferase, EC 2.7.1.69
   2 H(+) + N-acetyl-D-glucosamine 6-phosphate + Protein histidine <=> N-acetyl-D-glucosamine + Protein N(pi)-phospho-L-histidine  (intracellular)
   Genes: Rxyl_1732 or Rxyl_1733
   KEGG R05199

Genes: Rxyl_2677, MetaCyc_GH8O_2736_MONOMER, Rxyl_0889, Rxyl_3115, MetaCyc_GH8O_3177_MONOMER, Rxyl_2595, MetaCyc_GH8O_185_MONOMER, Rxyl_1134, Rxyl_1436, MetaCyc_GH8O_1152_MONOMER, Rxyl_0567, MetaCyc_GH8O_572_MONOMER, Rxyl_1624, Rxyl_2808, Rxyl_3113, MetaCyc_GH8O_3175_MONOMER, Rxyl_0137, Rxyl_0799, Rxyl_1341, Rxyl_1731, MetaCyc_GH8O_140_MONOMER, MetaCyc_GH8O_807_MONOMER, Rxyl_0894, MetaCyc_GH8O_904_MONOMER, Rxyl_2626, MetaCyc_GH8O_1765_MONOMER, Rxyl_0658, MetaCyc_GH8O_665_MONOMER, Rxyl_2119, MetaCyc_GH8O_2158_MONOMER, Rxyl_1240, MetaCyc_GH8O_1258_MONOMER, MetaCyc_GH8O_2683_MONOMER, Rxyl_1636, MetaCyc_GH8O_1670_MONOMER, Rxyl_2807, MetaCyc_GH8O_2867_MONOMER, Rxyl_0620, MetaCyc_GH8O_626_MONOMER, Rxyl_0629, MetaCyc_GH8O_635_MONOMER, Rxyl_1732, Rxyl_1733, MetaCyc_GH8O_2651_MONOMER